One subsystem of AGORA2 Streptococcus agalactiae BSU451, a genome-scale metabolic model of Streptococcus agalactiae BSU451, version 2.01: 19 reactions and 24 genes.

reaction | equation | compartment | EC | gene rule | PMID
5-deoxyadenosine nuclosidase | 5-Deoxyadenosine + Water → 5-deoxyribose + Adenine | cytosol | - | - | -
Adenosylmethionine Decarboxylase | S-Adenosyl-L-methionine + proton → S-Adenosylmethioninamine + Carbon dioxide | cytosol | 4.1.1.50 | - | -
L-Arginine:glycine amidinotransferase | 4-Aminobutanoate + L-arginine ⇌ 4-Guanidinobutanoate + Ornithine | cytosol | - | SAG0101_RS112950 or SAG0101_RS116385 or fsa [WP_000873297.1] | -
ornithine transaminase | 2-Oxoglutarate + Ornithine → L-Glutamate 5-semialdehyde + L-glutamate | cytosol | 2.6.1.13 | - | -
Glutamate-5-semialdehyde dehydrogenase, reversible | L-Glutamate 5-phosphate + proton + Nicotinamide adenine dinucleotide phosphate - reduced ⇌ L-Glutamate 5-semialdehyde + Nicotinamide adenine dinucleotide phosphate + hydrogenphosphate | cytosol | 1.2.1.41 | 1105232.3.913.peg | -
glutamate 5-kinase | ATP + L-glutamate → ADP + L-Glutamate 5-phosphate | cytosol | 2.7.2.11 | 1105232.3.912.peg | -
Arginine deiminase | L-arginine + Water → L-citrulline + Ammonium | cytosol | 3.5.3.6 | (arcA [WP_000194839.1] or SAG0101_RS111840) or (SAG0101_RS111840 or arcA [WP_000194839.1]) | -
Carbamate kinase | ATP + Carbon dioxide + Ammonium ⇌ ADP + Carbamoyl phosphate + 2 proton | cytosol | 2.7.2.2 | arcC [WP_001074357.1] or SAG0101_RS111555 or SAG0101_RS111855 or arcC [WP_000237847.1] | -
N-acetylornithine carbamoyltransferase | N(2)-acetyl-L-ornithine + Carbamoyl phosphate → N-Acetyl-L-citrulline + hydrogenphosphate | cytosol | 2.1.3.9 | SAG0101_RS116645 or WP_017646954.1 or WP_000141867.1 | -
Creatinine iminohydrolase | creatinine + Water + proton ⇌ N-Methylhydantoin + Ammonium | cytosol | - | SAG0101_RS114360 | -
L-Erythro-4-Hydroxyglutamate:2-Oxoglutarate Aminotransferase | 2-Oxoglutarate + erythro-4-hydroxy-L-glutamate(1-) → 4-hydroxy-2-oxoglutarate(2-) + L-glutamate | cytosol | 2.6.1.1 | QOR44_RS02875 [WP_000221826.1] or SAG0101_RS117085 | -
2-dehydro-3-deoxy-phosphogluconate aldolase | 4-hydroxy-2-oxoglutarate(2-) ⇌ glyoxylate + Pyruvate | cytosol | 4.1.2.14 | ((SAG0101_RS113170 or SAG0101_RS114130) and (SAG0101_RS114130 or SAG0101_RS113170)) or (SAG0101_RS113170 or SAG0101_RS114130) | -
gamma-glutamyl-gamma aminobutyric acid dehydrogenase | gamma-glutamyl-gamma-butyraldehyde + Water + Nicotinamide adenine dinucleotide phosphate ⇌ gamma-glutamyl-gamma aminobutyric acid + 2 proton + Nicotinamide adenine dinucleotide phosphate - reduced | cytosol | 1.2.1.- | QOR44_RS05270 [WP_000542449.1] or SAG0101_RS115710 | -
Gamma-glutamyl-gamma aminobutyric acid dehydrogenase, NAD | gamma-glutamyl-gamma-butyraldehyde + Water + Nicotinamide adenine dinucleotide ⇌ gamma-glutamyl-gamma aminobutyric acid + 2 proton + Nicotinamide adenine dinucleotide - reduced | cytosol | 1.2.1.- | QOR44_RS05270 [WP_000542449.1] or SAG0101_RS115710 | -
S-Adenosyl-L-methionine:[myelin-basic-protein]-arginine N-omega methyltransferase | S-Adenosyl-L-methionine + [Myeline basic protein] L-arginine ⇌ S-Adenosyl-L-homocysteine + proton + [Myeline basic protein] N(omega)-methyl-L-arginine | cytosol | - | WP_024439951.1 | -
methylthioadenosine nucleosidase | 5-Methylthioadenosine + Water → 5-Methylthio-D-ribose + Adenine | cytosol | 3.2.2.16 | SAG0101_RS118560 and SAG0101_RS118560 | -
L-ProlineNADP+ 5-oxidoreductase | Nicotinamide adenine dinucleotide phosphate + L-proline ⇌ 1-Pyrroline-5-carboxylate + 2 proton + Nicotinamide adenine dinucleotide phosphate - reduced | cytosol | 1.5.1.2 | SAG0101_RS120735 or proC [WP_001867096.1] | -
L-ProlineNAD+ 5-Oxidoreductase | Nicotinamide adenine dinucleotide + L-proline → 1-Pyrroline-5-carboxylate + 2 proton + Nicotinamide adenine dinucleotide - reduced | cytosol | 1.5.1.2, 1.5.99.8 | proC [WP_001867096.1] or SAG0101_RS120735 | -
Succinylarginine dihydrolase | 2 Water + 2 proton + N2-Succinyl-L-arginine → Carbon dioxide + 2 Ammonium + N2-Succinyl-L-ornithine | cytosol | 2.6.1.69 | arcA [WP_000194839.1] or SAG0101_RS111840 | -

Subsystem: Arginine and proline metabolism